# Phenylalanine metabolism - Enterococcus sp. CR-Ec1
KEGG pathway eni00360
Organism: Enterococcus sp. CR-Ec1 (Prokaryotes > Bacteria > Bacilli > Enterococcus)
Projected from a reference pathway through KEGG orthologs, so not all of it need apply to this organism.
Only part of this genome's gene assignments is listed here.
Class: Metabolism > Amino acid metabolism

## Reactions
* D-Phenylalanine <=> Phenylpyruvate. D-Phenylalanine + 2-Oxoglutarate <=> Phenylpyruvate + D-Glutamate (R01582, EC 2.6.1.21). Catalysed by D-alanine transaminase: dat (CXM95_08045).
* 2-Phenylacetamide => Phenylacetic acid. 2-Phenylacetamide + H2O <=> Phenylacetic acid + Ammonia (R02540, EC 3.5.1.4). Catalysed by amidase: CXM95_13745.
